One subsystem of AGORA2 Lachnospiraceae bacterium 2 1 46FAA, a genome-scale metabolic model of Lachnospiraceae bacterium 2 1 46FAA, version 2.01: 13 reactions.
Reactions are grouped by the subsystem they have in other AGORA2 strains.

- chorismate -> 4-hydroxybenzoate + Pyruvate in the cytoplasm. Chorismate pyruvate lyase (EC 4.1.3.40), no gene assigned.
- 4-hydroxybenzoate + all-trans-Octaprenyl diphosphate -> 3-Octaprenyl-4-hydroxybenzoate + Diphosphate in the cytoplasm. Hydroxybenzoate octaprenyltransferase (EC 2.5.1.39), no gene assigned.
- 3-Octaprenyl-4-hydroxybenzoate + H+ -> 2-Octaprenylphenol + CO2 in the cytoplasm. Octaprenyl-hydroxybenzoate decarboxylase (EC 4.1.1.-), no gene assigned.
- 2-Octaprenylphenol + 2 ATP + 3 H2O + NAD+ -> 2-Octaprenyl-6-hydroxyphenol + 2 ADP + 3 H+ + NADH + 2 phosphate in the cytoplasm. 2-Octaprenylphenol hydroxylase (anaerobic), no gene assigned.
- 2-Octaprenyl-6-hydroxyphenol + S-Adenosyl-L-methionine -> 2-Octaprenyl-6-methoxyphenol + S-Adenosyl-L-homocysteine + H+ in the cytoplasm. 2-octaprenyl-6-hydroxyphenol methylase (EC 2.1.1.222, 2.1.1.64), no gene assigned.
- 2-Octaprenyl-6-methoxyphenol + 2 ATP + 3 H2O + NAD+ -> 2-Octaprenyl-6-methoxy-1,4-benzoquinol + 2 ADP + 3 H+ + NADH + 2 phosphate in the cytoplasm. 2-octaprenyl-6-methoxyphenol hydroxylase (anaerobic) (EC 1.14.13.-), no gene assigned.
- 2-Octaprenyl-6-methoxy-1,4-benzoquinol + S-Adenosyl-L-methionine -> 2-Octaprenyl-3-methyl-6-methoxy- 1,4-benzoquinol + S-Adenosyl-L-homocysteine + H+ in the cytoplasm. 2-Octaprenyl-6-methoxy-benzoquinol methylase (EC 2.1.1.201), no gene assigned.
- 2-Octaprenyl-3-methyl-6-methoxy- 1,4-benzoquinol + 2 ATP + 3 H2O + NAD+ -> 2-Octaprenyl-3-methyl-5-hydroxy-6-methoxy-1,4-benzoquinol + 2 ADP + 3 H+ + NADH + 2 phosphate in the cytoplasm. 2-Octaprenyl-3-methyl-6-methoxy-1,4-benzoquinol hydroxylase (anaerobic) (EC 1.14.13.-), no gene assigned.
- 2-Octaprenyl-3-methyl-5-hydroxy-6-methoxy-1,4-benzoquinol + S-Adenosyl-L-methionine -> S-Adenosyl-L-homocysteine + H+ + Ubiquinol-8 in the cytoplasm. 3-Dimethylubiquinonol 3-methyltransferase (EC 2.1.1.64), no gene assigned.
- S-Adenosyl-L-homocysteine + H+ + Menaquinone 7 -> 2-Demethylmenaquinone 7 + S-Adenosyl-L-methionine in the cytoplasm. S-adenosylmethione:2-demthylmenaquinone methyltransferase (menaquinone 7), reversed (EC 2.1.1.163), no gene assigned.
- 2-Demethylmenaquinone 7 + CO2 + NADH + Diphosphate -> 1,4-Dihydroxy-2-naphthoate + all-trans-Heptaprenyl diphosphate + NAD+ in the cytoplasm. 1,4-dihydroxy-2-naphthoate polyprenyltransferase (EC 2.5.1.74), no gene assigned.
- 1,4-Dihydroxy-2-naphthoate + H+ + all-trans-Octaprenyl diphosphate -> 2-Demethylmenaquinol 8 + CO2 + Diphosphate in the cytoplasm. 1,4-dihydroxy-2-naphthoate octaprenyltransferase (EC 2.5.1.74), no gene assigned.
- 2-Demethylmenaquinone 8 + S-Adenosyl-L-methionine -> S-Adenosyl-L-homocysteine + H+ + Menaquinone 8 in the cytoplasm. S-adenosylmethione:2-demthylmenaquinone methyltransferase (menaquinone 8), no gene assigned.

Subsystem: Ubiquinone and other terpenoid-quinone biosynthesis